A KEGG organism pathway
Organism: Salmonella enterica subsp. enterica serovar Dublin (Prokaryotes > Bacteria > Enterobacteria > Salmonella) (part 6 of 10)
Projected from a reference pathway through KEGG orthologs, so not all of it need apply to this organism.

[Reaction sequence 84 (genes listed for only part of it)]
(10) From the product of step 8: Sedoheptulose 1,7-bisphosphate <=> Sedoheptulose 7-phosphate. Reaction R01845. No gene is listed for this step.
(11) Sedoheptulose 7-phosphate + D-Glyceraldehyde 3-phosphate <=> D-Ribose 5-phosphate + D-Xylulose 5-phosphate. Reaction R01641 (SeD_A2689, SeD_A2690, tkt, tktA), as in step 6 of reaction sequence 82.
(12) D-Ribose 5-phosphate <=> D-Ribulose 5-phosphate. Reaction R01056. No gene is listed for this step.
(13) From the product of step 11: D-Xylulose 5-phosphate <=> D-Ribulose 5-phosphate. Reaction R01529 (rpe, SeD_A4479), as in step 4 of reaction sequence 82.
(14) D-Ribulose 5-phosphate <=> D-Ribulose 1,5-bisphosphate. ATP + D-Ribulose 5-phosphate <=> ADP + D-Ribulose 1,5-bisphosphate (R01523, EC 2.7.1.19). Catalysed by phosphoribulokinase: SeD_A3832.

[Reaction sequence 85 (genes listed for only part of it)]
(1) Uroporphyrinogen III <=> Precorrin 2. Reaction R03194 (cysG, SeD_A4325), as in step 6 of reaction sequence 22.
(2) Precorrin 2 <=> Precorrin 3A. S-Adenosyl-L-methionine + Precorrin 2 <=> S-Adenosyl-L-homocysteine + Precorrin 3A + H+ (R03948, EC 2.1.1.130). Catalysed by precorrin-2/cobalt-factor-2 C20-methyltransferase: cobI.
(3) Precorrin 3A <=> Precorrin 3B. Reaction R05217. No gene is listed for this step.
(4) Precorrin 3B <=> Precorrin 4. S-Adenosyl-L-methionine + Precorrin 3B <=> S-Adenosyl-L-homocysteine + Precorrin 4 (R05180, EC 2.1.1.131). Catalysed by precorrin-3B C17-methyltransferase / cobalt-factor III methyltransferase: cobJ.
(5) Precorrin 4 <=> Precorrin 5. S-Adenosyl-L-methionine + Precorrin 4 <=> S-Adenosyl-L-homocysteine + Precorrin 5 (R05181, EC 2.1.1.133). Catalysed by precorrin-4/cobalt-precorrin-4 C11-methyltransferase: cobM.
(6) Precorrin 5 <=> Precorrin 6X. Reaction R05219. No gene is listed for this step.
(7) Precorrin 6X <=> Precorrin 6Y. Precorrin 6Y + NADP+ <=> Precorrin 6X + NADPH + H+ (R05150, EC 1.3.1.54). Catalysed by precorrin-6A/cobalt-precorrin-6A reductase: cobK.
(8) Precorrin 6Y <=> Precorrin 8X. Reaction R05149. No gene is listed for this step.
(9) Precorrin 8X <=> Hydrogenobyrinate (R05177, EC 5.4.99.61). Catalysed by precorrin-8X/cobalt-precorrin-8 methylmutase: SeD_A2368.
(10) Hydrogenobyrinate <=> Hydrogenobyrinate a,c diamide. Hydrogenobyrinate + 2 L-Glutamine + 2 ATP + 2 H2O <=> Hydrogenobyrinate a,c diamide + 2 Orthophosphate + 2 L-Glutamate + 2 ADP (R05224, EC 6.3.5.9). Catalysed by cobyrinic acid a,c-diamide synthase: cobB.
(11) Hydrogenobyrinate a,c diamide <=> Cob(II)yrinate a,c diamide. Reaction R05227. No gene is listed for this step.

[Reaction sequence 86]
(1) D-Glucose 1-phosphate <=> CDP-glucose. CTP + D-Glucose 1-phosphate <=> Diphosphate + CDP-glucose (R00956, EC 2.7.7.33). Catalysed by glucose-1-phosphate cytidylyltransferase: rfbF (SeD_A2432).
(2) CDP-glucose <=> CDP-4-dehydro-6-deoxy-D-glucose. CDP-glucose <=> CDP-4-dehydro-6-deoxy-D-glucose + H2O (R02426, EC 4.2.1.45). Catalysed by CDP-glucose 4,6-dehydratase: rfbG (SeD_A2431).
(3) CDP-4-dehydro-6-deoxy-D-glucose <=> CDP-4-dehydro-3,6-dideoxy-D-glucose. CDP-4-dehydro-3,6-dideoxy-D-glucose + NAD+ + H2O <=> CDP-4-dehydro-6-deoxy-D-glucose + NADH + H+ (R03391, EC 1.17.1.1). Catalysed by CDP-4-dehydro-6-deoxyglucose reductase, E1: SeD_A2430. Alternatively: CDP-4-dehydro-3,6-dideoxy-D-glucose + NADP+ + H2O <=> CDP-4-dehydro-6-deoxy-D-glucose + NADPH + H+ (R03392, EC 1.17.1.1). Catalysed by CDP-4-dehydro-6-deoxyglucose reductase, E1: SeD_A2430.
(4) CDP-4-dehydro-3,6-dideoxy-D-glucose <=> CDP-3,6-dideoxy-D-glucose. CDP-3,6-dideoxy-D-glucose + NADP+ <=> CDP-4-dehydro-3,6-dideoxy-D-glucose + NADPH + H+ (R04265, EC 1.1.1.342). Catalysed by CDP-paratose synthetase: SeD_A2429.
(5) CDP-3,6-dideoxy-D-glucose <=> CDP-3,6-dideoxy-D-mannose (R04266, EC 5.1.3.10). Catalysed by CDP-paratose 2-epimerase: SeD_A2428.

[Reaction sequence 87 (genes listed for only part of it)]
(1) L-Lysine <=> Cadaverine. L-Lysine <=> Cadaverine + CO2 (R00462, EC 4.1.1.18). Catalysed by lysine decarboxylase: ldcC (SeD_A0256), SeD_A2935.
(2) Cadaverine <=> 5-Aminopentanal. Cadaverine + 2-Oxoglutarate <=> 5-Aminopentanal + L-Glutamate (R12214, EC 2.6.1.82). Catalysed by putrescine aminotransferase: rocD (SeD_A3575).
(3) 5-Aminopentanal <=> 5-Aminopentanoate. 5-Aminopentanal + NAD+ + H2O <=> 5-Aminopentanoate + NADH + H+ (R12215, EC 1.2.1.19). Catalysed by aminobutyraldehyde dehydrogenase: SeD_A1744.
(4) 5-Aminopentanoate <=> 5-Oxopentanoate. Reaction R02274. No gene is listed for this step.
(5) 5-Oxopentanoate <=> Glutarate. 5-Oxopentanoate + NAD+ + H2O <=> Glutarate + NADH + H+ (R02401, EC 1.2.1.20). Catalysed by succinate-semialdehyde dehydrogenase / glutarate-semialdehyde dehydrogenase: SeD_A3092, SeD_A4926.
(6) Glutarate + 2-Oxoglutarate <=> (S)-2-Hydroxyglutarate + Succinate. Reaction R12216. No gene is listed for this step.
(7) (S)-2-Hydroxyglutarate <=> 2-Oxoglutarate. (S)-2-Hydroxyglutarate + Quinone <=> 2-Oxoglutarate + Hydroquinone (R12217, EC 1.1.5.13). Catalysed by (S)-2-hydroxyglutarate dehydrogenase: SeD_A3091.

[Reaction sequence 88 (genes listed for only part of it)]
(1) D-Glucuronate <=> D-Fructuronate (R01482, EC 5.3.1.12). Catalysed by glucuronate isomerase: uxaC (SeD_A3482).
(2) D-Fructuronate <=> D-Mannonate. D-Mannonate + NAD+ <=> D-Fructuronate + NADH + H+ (R02454, EC 1.1.1.57). Catalysed by fructuronate reductase: SeD_A1830, SeD_A3481.
(3) D-Mannonate <=> 2-Dehydro-3-deoxy-D-gluconate. D-Mannonate <=> 2-Dehydro-3-deoxy-D-gluconate + H2O (R05606, EC 4.2.1.8). Catalysed by mannonate dehydratase: uxuA (SeD_A3480); mannonate dehydratase: SeD_A1834.
(4) 2-Dehydro-3-deoxy-D-gluconate <=> 2-Dehydro-3-deoxy-6-phospho-D-gluconate. Reaction R01541. No gene is listed for this step.
(5) 2-Dehydro-3-deoxy-6-phospho-D-gluconate <=> Pyruvate + D-Glyceraldehyde 3-phosphate. Reaction R05605 (eda, SeD_A4160), as in step 4 of reaction sequence 53.

[Reaction sequence 89 (genes listed for only part of it)]
(1) AMP <=> IMP. Reaction R00181. No gene is listed for this step.
(2) IMP <=> Inosine. IMP + H2O <=> Inosine + Orthophosphate (R01126, EC 3.1.3.5, 3.1.3.-). Catalysed by 5'-nucleotidase: SeD_A0787; 5'/3'-nucleotidase: surE (SeD_A3237); 5'-nucleotidase / UDP-sugar diphosphatase: SeD_A0542; GMP/IMP 5'-nucleotidase: SeD_A3865.
(3) From the substrate of step 1: AMP <=> Adenosine. AMP + H2O <=> Adenosine + Orthophosphate (R00183, EC 3.1.3.5). Catalysed by 5'-nucleotidase: SeD_A0787; 5'/3'-nucleotidase: surE; 5'-nucleotidase / UDP-sugar diphosphatase: SeD_A0542.
(4) Adenosine <=> Inosine. Adenosine + H2O <=> Inosine + Ammonia (R01560, EC 3.5.4.4). Catalysed by adenosine deaminase: add (SeD_A1879); purine-nucleoside/S-methyl-5'-thioadenosine phosphorylase / adenosine deaminase: SeD_A2990.
(5) Inosine <=> Hypoxanthine. Inosine + Orthophosphate <=> Hypoxanthine + alpha-D-Ribose 1-phosphate (R01863, EC 2.4.2.1). Catalysed by purine-nucleoside phosphorylase: xapA (SeD_A2787); purine-nucleoside phosphorylase: deoD (SeD_A4985); purine-nucleoside/S-methyl-5'-thioadenosine phosphorylase / adenosine deaminase: SeD_A2990; purine/pyrimidine-nucleoside phosphorylase: SeD_A0429.
(6) Hypoxanthine <=> Xanthine. Reaction R01768 or R01769. No gene is listed for this step.
(7) Xanthine <=> Urate. Reaction R02103 or R02107. No gene is listed for this step.

[Reaction sequence 90 (genes listed for only part of it)]
(1) Tetrahydrofolate <=> 5,10-Methylenetetrahydrofolate. 5,10-Methylenetetrahydrofolate + Glycine + H2O <=> Tetrahydrofolate + L-Serine (R00945, EC 2.1.2.1). Catalysed by glycine hydroxymethyltransferase: glyA (SeD_A2930), glyA (SeD_A4508).
(2) 5,10-Methylenetetrahydrofolate <=> 5,10-Methenyltetrahydrofolate. 5,10-Methylenetetrahydrofolate + NADP+ <=> 5,10-Methenyltetrahydrofolate + NADPH (R01220, EC 1.5.1.5). Catalysed by methylenetetrahydrofolate dehydrogenase (NADP+) / methenyltetrahydrofolate cyclohydrolase: folD (SeD_A0590).
(3) 5,10-Methenyltetrahydrofolate <=> 10-Formyltetrahydrofolate. 5,10-Methenyltetrahydrofolate + H2O <=> 10-Formyltetrahydrofolate + H+ (R01655, EC 3.5.4.9). Catalysed by methylenetetrahydrofolate dehydrogenase (NADP+) / methenyltetrahydrofolate cyclohydrolase: folD.
(4) 10-Formyltetrahydrofolate <=> Tetrahydrofolate. Reaction R00943. No gene is listed for this step.

[Reaction sequence 91 (genes listed for only part of it)]
(1) Pantothenate <=> D-4'-Phosphopantothenate. ATP + Pantothenate <=> ADP + D-4'-Phosphopantothenate (R03018, EC 2.7.1.33). Catalysed by type I pantothenate kinase: coaA (SeD_A4547).
(2) D-4'-Phosphopantothenate <=> (R)-4'-Phosphopantothenoyl-L-cysteine. Reaction R04230 or R04231. No gene is listed for this step.
(3) (R)-4'-Phosphopantothenoyl-L-cysteine <=> Pantetheine 4'-phosphate. Reaction R03269. No gene is listed for this step.
(4) Pantetheine 4'-phosphate <=> Dephospho-CoA. ATP + Pantetheine 4'-phosphate <=> Diphosphate + Dephospho-CoA (R03035, EC 2.7.7.3). Catalysed by pantetheine-phosphate adenylyltransferase: coaD (SeD_A4112).
(5) Dephospho-CoA <=> CoA. ATP + Dephospho-CoA <=> ADP + CoA (R00130, EC 2.7.1.24). Catalysed by dephospho-CoA kinase: coaE (SeD_A0152).

[Reaction sequence 92 (genes listed for only part of it)]
(1) Pyruvate <=> (R)-2-Methylmalate. Reaction R07399. No gene is listed for this step.
(2) (R)-2-Methylmalate <=> 2-Methylmaleate. (R)-2-Methylmalate <=> 2-Methylmaleate + H2O (R03896, EC 4.2.1.35). Catalysed by 3-isopropylmalate/(R)-2-methylmalate dehydratase large subunit: leuC; 3-isopropylmalate/(R)-2-methylmalate dehydratase small subunit: leuD.
(3) 2-Methylmaleate <=> D-erythro-3-Methylmalate. 2-Methylmaleate + H2O <=> D-erythro-3-Methylmalate (R03898, EC 4.2.1.35). Catalysed by 3-isopropylmalate/(R)-2-methylmalate dehydratase large subunit: leuC; 3-isopropylmalate/(R)-2-methylmalate dehydratase small subunit: leuD.
(4) D-erythro-3-Methylmalate <=> 2-Oxobutanoate. 2-Oxobutanoate + CO2 + NADH + H+ <=> D-erythro-3-Methylmalate + NAD+ (R00994, EC 1.1.1.85). Catalysed by 3-isopropylmalate dehydrogenase: leuB.

[Reaction sequence 93 (genes listed for only part of it)]
(1) D-Galacturonate <=> D-Tagaturonate (R01983, EC 5.3.1.12). Catalysed by glucuronate isomerase: uxaC.
(2) D-Tagaturonate <=> D-Altronate. Reaction R02555. No gene is listed for this step.
(3) D-Altronate <=> 2-Dehydro-3-deoxy-D-gluconate. D-Altronate <=> 2-Dehydro-3-deoxy-D-gluconate + H2O (R01540, EC 4.2.1.7). Catalysed by altronate dehydratase small subunit: SeD_A0752; altronate dehydratase large subunit: SeD_A0753.
(4) 2-Dehydro-3-deoxy-D-gluconate <=> 2-Dehydro-3-deoxy-6-phospho-D-gluconate. Reaction R01541. No gene is listed for this step.
(5) 2-Dehydro-3-deoxy-6-phospho-D-gluconate <=> Pyruvate + D-Glyceraldehyde 3-phosphate. Reaction R05605 (eda, SeD_A4160), as in step 4 of reaction sequence 53.

[Reaction sequence 94 (genes listed for only part of it)]
(1) L-Methionine <=> S-Adenosyl-L-methionine. Orthophosphate + Diphosphate + S-Adenosyl-L-methionine <=> ATP + L-Methionine + H2O (R00177, EC 2.5.1.6). Catalysed by S-adenosylmethionine synthetase: metK (SeD_A3433).
(2) S-Adenosyl-L-methionine <=> S-Adenosyl-L-homocysteine. Reaction R10404. No gene is listed for this step.
(3) S-Adenosyl-L-homocysteine <=> S-Ribosyl-L-homocysteine. S-Adenosyl-L-homocysteine + H2O <=> S-Ribosyl-L-homocysteine + Adenine (R00194, EC 3.2.2.9). Catalysed by adenosylhomocysteine nucleosidase: mtnN (SeD_A0227).
(4) S-Ribosyl-L-homocysteine <=> L-Homocysteine. S-Ribosyl-L-homocysteine <=> (S)-4,5-Dihydroxypentane-2,3-dione + L-Homocysteine (R01291, EC 4.4.1.21). Catalysed by S-ribosylhomocysteine lyase: luxS (SeD_A3125).
(5) L-Homocysteine <=> L-Cystathionine. Reaction R10305. No gene is listed for this step.
(6) L-Cystathionine <=> L-Cysteine. Reaction R01001. No gene is listed for this step.

[Reaction sequence 95 (genes listed for only part of it)]
(1) GMP <=> Guanosine. GMP + H2O <=> Guanosine + Orthophosphate (R01227, EC 3.1.3.5, 3.1.3.-). Catalysed by 5'-nucleotidase: SeD_A0787; 5'/3'-nucleotidase: surE; 5'-nucleotidase / UDP-sugar diphosphatase: SeD_A0542; GMP/IMP 5'-nucleotidase: SeD_A3865.
(2) Guanosine <=> Guanine. Guanosine + Orthophosphate <=> Guanine + alpha-D-Ribose 1-phosphate (R02147, EC 2.4.2.1). Catalysed by purine-nucleoside phosphorylase: xapA; purine-nucleoside phosphorylase: deoD; purine-nucleoside/S-methyl-5'-thioadenosine phosphorylase / adenosine deaminase: SeD_A2990; purine/pyrimidine-nucleoside phosphorylase: SeD_A0429.
(3) Guanine <=> Xanthine. Reaction R01676. No gene is listed for this step.
(4) Xanthine <=> Urate. Reaction R02103 or R02107. No gene is listed for this step.

[Reaction sequence 96 (genes listed for only part of it)]
(1) Sedoheptulose 7-phosphate <=> D-glycero-alpha-D-manno-Heptose 7-phosphate (R09769, EC 5.3.1.28). Catalysed by D-sedoheptulose 7-phosphate isomerase: gmhA.
(2) D-glycero-alpha-D-manno-Heptose 7-phosphate <=> D-glycero-alpha-D-manno-Heptose 1,7-bisphosphate. Reaction R09770. No gene is listed for this step.
(3) D-glycero-alpha-D-manno-Heptose 1,7-bisphosphate <=> D-glycero-alpha-D-manno-Heptose 1-phosphate. D-glycero-alpha-D-manno-Heptose 1,7-bisphosphate + H2O <=> D-glycero-alpha-D-manno-Heptose 1-phosphate + Orthophosphate (R09771, EC 3.1.3.83). Catalysed by D-glycero-D-manno-heptose 1,7-bisphosphate phosphatase: SeD_A0270.
(4) D-glycero-alpha-D-manno-Heptose 1-phosphate <=> GDP-D-glycero-alpha-D-manno-heptose. Reaction R09772. No gene is listed for this step.

[Further reactions]
* 3-Oxopropanoate <=> 3-Hydroxypropanoate. 3-Hydroxypropanoate + NADP+ <=> 3-Oxopropanoate + NADPH + H+ (R09289, EC 1.1.1.-). Catalysed by 3-hydroxy acid dehydrogenase / malonic semialdehyde reductase: SeD_A1826.
* 3-Hydroxypropionyl-CoA <=> Propenoyl-CoA. 3-Hydroxypropionyl-CoA <=> Propenoyl-CoA + H2O (R03045, EC 4.2.1.17). Catalysed by 3-hydroxyacyl-CoA dehydrogenase / enoyl-CoA hydratase / 3-hydroxybutyryl-CoA epimerase: fadJ; 3-hydroxyacyl-CoA dehydrogenase / enoyl-CoA hydratase / 3-hydroxybutyryl-CoA epimerase / enoyl-CoA isomerase: fadB.
* Propenoyl-CoA <=> Propanoyl-CoA. Propanoyl-CoA + NADP+ <=> Propenoyl-CoA + NADPH + H+ (R00919, EC 1.3.1.-). Catalysed by acrylyl-CoA reductase (NADPH): SeD_A3736.
* (3S)-Citramalyl-CoA <=> Acetyl-CoA + Pyruvate (R00237, EC 4.1.3.25). Catalysed by (S)-citramalyl-CoA lyase: SeD_A3464.
* Acetaldehyde <=> Acetyl-CoA. Acetaldehyde + CoA + NAD+ <=> Acetyl-CoA + NADH + H+ (R00228, EC 1.2.1.10). Catalysed by aldehyde dehydrogenase: eutE (SeD_A2830); acetaldehyde dehydrogenase / alcohol dehydrogenase: adhE (SeD_A1579).
* Propanal <=> Propanoyl-CoA. Propanal + NAD+ + CoA <=> Propanoyl-CoA + NADH + H+ (R09097, EC 1.2.1.87). Catalysed by propionaldehyde dehydrogenase: SeD_A2387.
* 3-Oxo-OPC8-CoA <=> OPC6-CoA. OPC6-CoA + Acetyl-CoA <=> CoA + 3-Oxo-OPC8-CoA (R07891, EC 2.3.1.16). Catalysed by acetyl-CoA acyltransferase: fadI, fadA.
* 3-Oxo-OPC6-CoA <=> OPC4-CoA. OPC4-CoA + Acetyl-CoA <=> CoA + 3-Oxo-OPC6-CoA (R07895, EC 2.3.1.16). Catalysed by acetyl-CoA acyltransferase: fadI, fadA.
* 3-Oxo-OPC4-CoA <=> (+)-7-Isojasmonic acid CoA. (+)-7-Isojasmonic acid CoA + Acetyl-CoA <=> CoA + 3-Oxo-OPC4-CoA (R07899, EC 2.3.1.16). Catalysed by acetyl-CoA acyltransferase: fadI, fadA.
* 2-Oxoglutarate <=> L-Glutamate. L-Glutamate + NADP+ + H2O <=> 2-Oxoglutarate + Ammonia + NADPH + H+ (R00248, EC 1.4.1.13, 1.4.1.3, 1.4.1.4). Catalysed by glutamate dehydrogenase (NAD(P)+): SeD_A1524; glutamate dehydrogenase (NADP+): gdhA (SeD_A2047); glutamate synthase (NADPH) small chain: gltD (SeD_A3691).
* 5'-Methylthioadenosine <=> 5-Methylthio-D-ribose. 5'-Methylthioadenosine + H2O <=> Adenine + 5-Methylthio-D-ribose (R01401, EC 3.2.2.9). Catalysed by adenosylhomocysteine nucleosidase: mtnN.
* 5'-Methylthioadenosine <=> S-Methyl-5-thio-D-ribose 1-phosphate. 5'-Methylthioadenosine + Orthophosphate <=> Adenine + S-Methyl-5-thio-D-ribose 1-phosphate (R01402, EC 2.4.2.28). Catalysed by purine-nucleoside/S-methyl-5'-thioadenosine phosphorylase / adenosine deaminase: SeD_A2990.
* 4-Methylthio-2-oxobutanoic acid <=> L-Methionine. 4-Methylthio-2-oxobutanoic acid + L-Glutamate <=> L-Methionine + 2-Oxoglutarate (R07396, EC 2.6.1.57). Catalysed by aromatic-amino-acid transaminase: tyrB.
* trans-Anhydromevalonate 5-phosphate <=> Isopentenyl phosphate. trans-Anhydromevalonate 5-phosphate <=> Isopentenyl phosphate + CO2 (R12895, EC 4.1.1.126). Catalysed by flavin prenyltransferase: SeD_A2707, kpdB.
* L-Lysine <=> D-Lysine (R00460, EC 5.1.1.10). Catalysed by amino-acid racemase: SeD_A3347.
* 2-Oxoadipate <=> (R)-2-Hydroxyglutarate. 2-Oxoadipate + Oxygen <=> (R)-2-Hydroxyglutarate + CO2 (R13011, EC 1.13.11.93). Catalysed by 2-oxoadipate dioxygenase/decarboxylase: SeD_A1718.
* Hydroxypyruvate <=> D-Glycerate. D-Glycerate + NAD+ <=> Hydroxypyruvate + NADH + H+ (R01388, EC 1.1.1.81). Catalysed by glyoxylate/hydroxypyruvate/2-ketogluconate reductase: SeD_A4029; glyoxylate/hydroxypyruvate reductase: SeD_A2239.
* D-Glycerate <=> 2-Phospho-D-glycerate. D-Glycerate + ATP <=> 2-Phospho-D-glycerate + ADP (R08572, EC 2.7.1.165). Catalysed by glycerate 2-kinase: SeD_A0573, SeD_A2858, SeD_A3279.
* 2-Phosphoglycolate <=> Glycolate. 2-Phosphoglycolate + H2O <=> Glycolate + Orthophosphate (R01334, EC 3.1.3.18). Catalysed by phosphoglycolate phosphatase: gph (SeD_A3850).
* Hydroxypyruvate <=> D-Glycerate. D-Glycerate + NADP+ <=> Hydroxypyruvate + NADPH + H+ (R01392, EC 1.1.1.79, 1.1.1.81). Catalysed by glyoxylate/hydroxypyruvate/2-ketogluconate reductase: SeD_A4029; glyoxylate/hydroxypyruvate reductase: SeD_A2239.
* Uridine <=> alpha-D-Ribose 1-phosphate. Uridine + Orthophosphate <=> Uracil + alpha-D-Ribose 1-phosphate (R01876, EC 2.4.2.2, 2.4.2.3). Catalysed by uridine phosphorylase: udp (SeD_A4355); purine/pyrimidine-nucleoside phosphorylase: SeD_A0429.
* D-Ribulose 1-phosphate <=> Glycerone phosphate. D-Ribulose 1-phosphate <=> Glycerone phosphate + Glycolaldehyde (R12696, EC 4.1.2.17). Catalysed by L-fuculose-phosphate aldolase: fucA (SeD_A3297).
* Xylitol <=> D-Xylulose. Xylitol + NAD+ <=> D-Xylulose + NADH + H+ (R01896, EC 1.1.1.14). Catalysed by L-iditol 2-dehydrogenase: gutB (SeD_A2059).
* D-Xylulose <=> D-Xylulose 5-phosphate. ATP + D-Xylulose <=> ADP + D-Xylulose 5-phosphate (R01639, EC 2.7.1.17). Catalysed by xylulokinase: xylB (SeD_A4043).
* 5-Carboxy-2-pentenoyl-CoA <=> (3S)-3-Hydroxyadipyl-CoA. 5-Carboxy-2-pentenoyl-CoA + H2O <=> (3S)-3-Hydroxyadipyl-CoA (R06942, EC 4.2.1.17). Catalysed by 3-hydroxyacyl-CoA dehydrogenase / enoyl-CoA hydratase / 3-hydroxybutyryl-CoA epimerase: fadJ; 3-hydroxyacyl-CoA dehydrogenase / enoyl-CoA hydratase / 3-hydroxybutyryl-CoA epimerase / enoyl-CoA isomerase: fadB.
* (3S)-3-Hydroxyadipyl-CoA <=> 3-Oxoadipyl-CoA. (3S)-3-Hydroxyadipyl-CoA + NAD+ <=> 3-Oxoadipyl-CoA + NADH + H+ (R06941, EC 1.1.1.35). Catalysed by 3-hydroxyacyl-CoA dehydrogenase / enoyl-CoA hydratase / 3-hydroxybutyryl-CoA epimerase: fadJ; 3-hydroxyacyl-CoA dehydrogenase / enoyl-CoA hydratase / 3-hydroxybutyryl-CoA epimerase / enoyl-CoA isomerase: fadB.
* 3-Oxoadipyl-CoA <=> Succinyl-CoA. Succinyl-CoA + Acetyl-CoA <=> CoA + 3-Oxoadipyl-CoA (R00829, EC 2.3.1.16). Catalysed by acetyl-CoA acyltransferase: fadI, fadA.
* 3,4-Dihydroxy-L-phenylalanine <=> 4,5-seco-Dopa. 3,4-Dihydroxy-L-phenylalanine + Oxygen <=> 4,5-seco-Dopa (R08836, EC 1.13.11.-). Catalysed by 4,5-DOPA dioxygenase extradiol: SeD_A3542.
* Coproporphyrin III <=> Fe-coproporphyrin III. Fe-coproporphyrin III + 2 H+ <=> Coproporphyrin III + Fe2+ (R11329, EC 4.99.1.9). Catalysed by protoporphyrin/coproporphyrin ferrochelatase: hemH.
* L-Leucine <=> 4-Methyl-2-oxopentanoate. L-Leucine + 2-Oxoglutarate <=> 4-Methyl-2-oxopentanoate + L-Glutamate (R01090, EC 2.6.1.42). Catalysed by branched-chain amino acid aminotransferase: ilvE.
* 3-Methylbutanoyl-CoA <=> 3-Methylcrotonyl-CoA. 3-Methylbutanoyl-CoA + FAD <=> 3-Methylcrotonyl-CoA + FADH2 (R04095, EC 1.3.8.7). Catalysed by acyl-CoA dehydrogenase: SeD_A0960.
* Oxaloacetate <=> L-Aspartate. L-Aspartate + 2-Oxoglutarate <=> Oxaloacetate + L-Glutamate (R00355, EC 2.6.1.1). Catalysed by aspartate aminotransferase: aspC.
* N-Acetyl-L-citrulline <=> L-Citrulline. N-Acetyl-L-citrulline + H2O <=> Acetate + L-Citrulline (R09107, EC 3.5.1.16). Catalysed by acetylornithine deacetylase: argE.
* Anthraniloyl-CoA <=> 2-Methylquinolin-4-ol. Anthraniloyl-CoA + 2 Malonyl-CoA <=> 2-Methylquinolin-4-ol + 3 CO2 + 3 CoA (R12049, EC 2.3.1.-). Catalysed by acyl carrier protein: acpP (SeD_A2173), SeD_A3191.
* Indoleglycerol phosphate <=> Indole. Indoleglycerol phosphate <=> Indole + D-Glyceraldehyde 3-phosphate (R02340, EC 4.2.1.20). Catalysed by tryptophan synthase alpha chain: trpA; tryptophan synthase beta chain: trpB.
* Acetate <=> Acetyl-CoA. ATP + Acetate + CoA <=> AMP + Diphosphate + Acetyl-CoA (R00235, EC 6.2.1.1). Catalysed by acetyl-CoA synthetase: acsA (SeD_A4670).
* 5,10-Methylenetetrahydrofolate <=> 5-Methyltetrahydrofolate. 5-Methyltetrahydrofolate + NAD+ <=> 5,10-Methylenetetrahydrofolate + NADH + H+ (R07168, EC 1.5.1.54). Catalysed by methylenetetrahydrofolate reductase (NADH): metF (SeD_A4511).
* Thiamin monophosphate <=> Thiamine. Thiamin monophosphate + H2O <=> Thiamine + Orthophosphate (R02135, EC 3.1.3.100). Catalysed by ribosome biogenesis GTPase / thiamine phosphate phosphatase: rsgA (SeD_A4746).
* Uracil <=> 5,6-Dihydrouracil. 5,6-Dihydrouracil + NAD+ <=> Uracil + NADH + H+ (R00977, EC 1.3.1.1). Catalysed by dihydropyrimidine dehydrogenase (NAD+) subunit PreT: SeD_A2533; dihydropyrimidine dehydrogenase (NAD+) subunit PreA: SeD_A2534.
* Thymine <=> (R)-5,6-Dihydrothymine. (R)-5,6-Dihydrothymine + NAD+ <=> Thymine + NADH + H+ (R11026, EC 1.3.1.1). Catalysed by dihydropyrimidine dehydrogenase (NAD+) subunit PreT: SeD_A2533; dihydropyrimidine dehydrogenase (NAD+) subunit PreA: SeD_A2534.
* 5-Hydroxyisourate <=> 5-Hydroxy-2-oxo-4-ureido-2,5-dihydro-1H-imidazole-5-carboxylate. 5-Hydroxyisourate + H2O <=> 5-Hydroxy-2-oxo-4-ureido-2,5-dihydro-1H-imidazole-5-carboxylate (R06601, EC 3.5.2.17). Catalysed by 5-hydroxyisourate hydrolase: uraH (SeD_A1172).
* (S)-Allantoin <=> Allantoate. (S)-Allantoin + H2O <=> Allantoate (R02425, EC 3.5.2.5). Catalysed by allantoinase: allB (SeD_A0571).
* L-Threonine <=> 2-Oxobutanoate. L-Threonine <=> 2-Oxobutanoate + Ammonia (R00996, EC 4.3.1.19). Catalysed by threonine dehydratase: tdcB (SeD_A3602), ilvA (SeD_A4295).
* 7,8-Dihydroneopterin 3'-triphosphate <=> 6-Pyruvoyltetrahydropterin. 7,8-Dihydroneopterin 3'-triphosphate <=> 6-Pyruvoyltetrahydropterin + Triphosphate (R04286, EC 4.2.3.12). Catalysed by 6-pyruvoyltetrahydropterin/6-carboxytetrahydropterin synthase: SeD_A3262.
* N-Acetyl-D-mannosamine <=> N-Acetyl-D-mannosamine 6-phosphate. ATP + N-Acetyl-D-mannosamine <=> ADP + N-Acetyl-D-mannosamine 6-phosphate (R02705, EC 2.7.1.60). Catalysed by N-acylmannosamine kinase: SeD_A3696.
* Ammonia <=> L-Glutamine. ATP + L-Glutamate + Ammonia <=> ADP + Orthophosphate + L-Glutamine (R00253, EC 6.3.1.2). Catalysed by glutamine synthetase: glnA (SeD_A4396).
* (2R)-3-Sulfolactate <=> 3-Sulfopyruvate. (2R)-3-Sulfolactate + NAD+ <=> 3-Sulfopyruvate + NADH + H+ (R07136, EC 1.1.1.37). Catalysed by malate dehydrogenase: mdh.
* 4-Maleylacetoacetate <=> 4-Fumarylacetoacetate (R03181, EC 5.2.1.2). Catalysed by maleylacetoacetate isomerase: maiA (SeD_A2523).
* O-Phospho-L-homoserine <=> L-Threonine. O-Phospho-L-homoserine + H2O <=> L-Threonine + Orthophosphate (R01466, EC 4.2.3.1). Catalysed by threonine synthase: thrC (SeD_A0004).
* Reduced FMN <=> FMN. Reduced FMN + NAD+ <=> FMN + NADH + H+ (R05705, EC 1.5.1.36, 1.5.1.41). Catalysed by flavin reductase (NADH): hpaC (SeD_A1173); NAD(P)H-flavin reductase: SeD_A4366.
* 4'-Dephosphorylated 1-PEtN-KDO-lipid A <=> H. pylori KDO-lipid A. 4'-Dephosphorylated 1-PEtN-KDO-lipid A + H2O <=> H. pylori KDO-lipid A + (R)-3-(Tetradecanoyloxy)hexadecanoic acid (R12204, EC 3.1.1.-). Catalysed by lipid A 3-O-deacylase: SeD_A2016.
* L-Serine <=> Pyruvate. L-Serine <=> Pyruvate + Ammonia (R00220, EC 4.3.1.17, 4.3.1.19). Catalysed by L-serine dehydratase: SeD_A1490, SeD_A2545, SeD_A3294, SeD_A3598; threonine dehydratase: tdcB, ilvA.
* 8-Amino-7-(carboxyamino)nonanoate <=> Dethiobiotin. 8-Amino-7-(carboxyamino)nonanoate + ATP <=> Dethiobiotin + ADP + Orthophosphate (R12934, EC 6.3.3.3). Catalysed by dethiobiotin synthetase: bioD, bioD2.
* Decaprenol phosphate + UDP-N-acetyl-D-glucosamine <=> GlcNAc-pyrophosphoryldecaprenol. UDP-N-acetyl-D-glucosamine + Decaprenol phosphate <=> UMP + GlcNAc-pyrophosphoryldecaprenol (R12075, EC 2.7.8.35). Catalysed by UDP-GlcNAc:undecaprenyl-phosphate/decaprenyl-phosphate GlcNAc-1-phosphate transferase: wecA (SeD_A4306).
* S-Adenosyl-L-methionine <=> S-Adenosyl-L-homocysteine. S-Adenosyl-L-methionine + DNA cytosine <=> S-Adenosyl-L-homocysteine + 5-Methylcytosine in DNA (R04858, EC 2.1.1.37). Catalysed by DNA (cytosine-5)-methyltransferase 1: SeD_A1249.
* 1D-myo-Inositol 3-phosphate <=> myo-Inositol. 1D-myo-Inositol 3-phosphate + H2O <=> myo-Inositol + Orthophosphate (R01187, EC 3.1.3.25). Catalysed by myo-inositol-1(or 4)-monophosphatase: suhB (SeD_A2921).
* gamma-L-Glutamylputrescine <=> gamma-Glutamyl-gamma-aminobutyraldehyde. gamma-L-Glutamylputrescine + H2O + Oxygen <=> gamma-Glutamyl-gamma-aminobutyraldehyde + Ammonia + Hydrogen peroxide (R07415, EC 1.4.3.-). Catalysed by gamma-glutamylputrescine oxidase: SeD_A3473.
* (S)-Malate <=> Pyruvate + CO2. (S)-Malate + NADP+ <=> Pyruvate + CO2 + NADPH + H+ (R00216, EC 1.1.1.40). Catalysed by malate dehydrogenase (oxaloacetate-decarboxylating)(NADP+): SeD_A2838.
* sn-Glycerol 3-phosphate <=> 1-Acyl-sn-glycerol 3-phosphate. sn-Glycerol 3-phosphate + Acyl-CoA <=> 1-Acyl-sn-glycerol 3-phosphate + CoA (R00851, EC 2.3.1.15). Catalysed by glycerol-3-phosphate O-acyltransferase: SeD_A4629.
* 1-Acyl-sn-glycerol 3-phosphate <=> Phosphatidate. Phosphatidate + CoA <=> 1-Acyl-sn-glycerol 3-phosphate + Acyl-CoA (R02241, EC 2.3.1.51). Catalysed by 1-acyl-sn-glycerol-3-phosphate acyltransferase: SeD_A3524.
* (S)-1-Pyrroline-5-carboxylate <=> L-Proline. L-Proline + NAD+ <=> (S)-1-Pyrroline-5-carboxylate + NADH + H+ (R01248, EC 1.5.1.2). Catalysed by pyrroline-5-carboxylate reductase: proC.
* 1,6-Anhydro-N-acetyl-beta-muramate <=> N-Acetylmuramic acid 6-phosphate. ATP + 1,6-Anhydro-N-acetyl-beta-muramate + H2O <=> ADP + N-Acetylmuramic acid 6-phosphate (R12755, EC 2.7.1.170). Catalysed by anhydro-N-acetylmuramic acid kinase: anmK (SeD_A1897).
* Succinate semialdehyde <=> Succinate. Succinate semialdehyde + NAD+ + H2O <=> Succinate + NADH + H+ (R00713, EC 1.2.1.16, 1.2.1.24). Catalysed by succinate-semialdehyde dehydrogenase / glutarate-semialdehyde dehydrogenase: SeD_A3092, SeD_A4926; succinate-semialdehyde dehydrogenase: SeD_A1811.
* Succinate semialdehyde <=> Succinate. Succinate semialdehyde + NADP+ + H2O <=> Succinate + NADPH + H+ (R00714, EC 1.2.1.16, 1.2.1.79). Catalysed by succinate-semialdehyde dehydrogenase / glutarate-semialdehyde dehydrogenase: SeD_A3092, SeD_A4926; succinate-semialdehyde dehydrogenase: SeD_A1811.
* Prephenate <=> L-Arogenate. Oxaloacetate + L-Arogenate <=> L-Aspartate + Prephenate (R01731, EC 2.6.1.57). Catalysed by aromatic-amino-acid transaminase: tyrB.

This pathway is Metabolic pathways - Salmonella enterica subsp. enterica serovar Dublin.
KEGG pathway sed01100
